# Biosynthesis of secondary metabolites - Citrobacter sp. TSA-1 (part 1 of 3)
KEGG pathway cib01110
Organism: Citrobacter sp. TSA-1 (Prokaryotes > Bacteria > Enterobacteria > Citrobacter)
Genes are placed on KEGG's reference pathway by orthology. The organism may not use every step.
Class: Pathway map

Heme biosynthesis, plants and bacteria, glutamate => heme (module M00121, complete in this genome)
Step 1: L-Glutamate <=> L-Glutamyl-tRNA(Glu). tRNA(Glu) + L-Glutamate + ATP <=> L-Glutamyl-tRNA(Glu) + Diphosphate + AMP (R05578, EC 6.1.1.17). Catalysed by glutamyl-tRNA synthetase: gltX (HF677_006990).
Step 2: L-Glutamyl-tRNA(Glu) <=> (S)-4-Amino-5-oxopentanoate. L-Glutamyl-tRNA(Glu) + NADPH + H+ <=> (S)-4-Amino-5-oxopentanoate + tRNA(Glu) + NADP+ (R04109, EC 1.2.1.70). Catalysed by glutamyl-tRNA reductase: hemA (HF677_010680).
Step 3: (S)-4-Amino-5-oxopentanoate <=> 5-Aminolevulinate. 5-Aminolevulinate <=> (S)-4-Amino-5-oxopentanoate (R02272, EC 5.4.3.8). Catalysed by glutamate-1-semialdehyde 2,1-aminomutase: hemL (HF677_019160).
Step 4: 5-Aminolevulinate <=> Porphobilinogen. 2 5-Aminolevulinate <=> Porphobilinogen + 2 H2O (R00036, EC 4.2.1.24). Catalysed by porphobilinogen synthase: hemB (HF677_018100).
Step 5: Porphobilinogen <=> Hydroxymethylbilane. 4 Porphobilinogen + H2O <=> Hydroxymethylbilane + 4 Ammonia (R00084, EC 2.5.1.61). Catalysed by hydroxymethylbilane synthase: hemC (HF677_024460).
Step 6: Hydroxymethylbilane <=> Uroporphyrinogen III. Hydroxymethylbilane <=> Uroporphyrinogen III + H2O (R03165, EC 4.2.1.75). Catalysed by uroporphyrinogen-III synthase: hemD (HF677_024455).
Step 7: Uroporphyrinogen III <=> Coproporphyrinogen III. Uroporphyrinogen III <=> Coproporphyrinogen III + 4 CO2 (R03197, EC 4.1.1.37). Catalysed by uroporphyrinogen decarboxylase: hemE (HF677_022315).
Step 8: Coproporphyrinogen III <=> Protoporphyrinogen IX. Coproporphyrinogen III + Oxygen <=> Protoporphyrinogen IX + 2 CO2 + 2 H2O (R03220, EC 1.3.3.3). Catalysed by coproporphyrinogen III oxidase: hemF (HF677_006815). Alternatively: Coproporphyrinogen III + 2 S-Adenosyl-L-methionine <=> Protoporphyrinogen IX + 2 CO2 + 2 L-Methionine + 2 5'-Deoxyadenosine (R06895, EC 1.3.98.3). Catalysed by oxygen-independent coproporphyrinogen III oxidase: hemN (HF677_023040).
Step 9: Protoporphyrinogen IX <=> Protoporphyrin. Protoporphyrinogen IX + 3 Quinone <=> Protoporphyrin + 3 Hydroquinone (R09489, EC 1.3.5.3). Catalysed by menaquinone-dependent protoporphyrinogen oxidase: hemG (HF677_024665).
Step 10: Protoporphyrin <=> Heme. Protoporphyrin + Fe2+ <=> Heme + 2 H+ (R00310, EC 4.98.1.1). Catalysed by protoporphyrin/coproporphyrin ferrochelatase: hemH (HF677_017485).

Valine/isoleucine biosynthesis, pyruvate => valine / 2-oxobutanoate => isoleucine (module M00019, complete in this genome)
Step 1: Pyruvate <=> (S)-2-Acetolactate. (S)-2-Acetolactate + CO2 <=> 2 Pyruvate (R00226, EC 2.2.1.6). Catalysed by acetolactate synthase I/II/III large subunit: ilvB (HF677_000150), ilvI (HF677_019525), HF677_024285; acetolactate synthase I/III small subunit: ilvN (HF677_000155), ilvN (HF677_019520); acetolactate synthase II small subunit: ilvM (HF677_024290).
Step 2: (S)-2-Acetolactate <=> 3-Hydroxy-3-methyl-2-oxobutanoic acid (R05071, EC 1.1.1.86). Catalysed by ketol-acid reductoisomerase: ilvC (HF677_024320).
Step 3: 3-Hydroxy-3-methyl-2-oxobutanoic acid <=> (R)-2,3-Dihydroxy-3-methylbutanoate. (R)-2,3-Dihydroxy-3-methylbutanoate + NADP+ <=> 3-Hydroxy-3-methyl-2-oxobutanoic acid + NADPH + H+ (R04440, EC 1.1.1.86). Catalysed by ketol-acid reductoisomerase: ilvC.
  Alternative to steps 2-3: (S)-2-Acetolactate => (R)-2,3-Dihydroxy-3-methylbutanoate. (R)-2,3-Dihydroxy-3-methylbutanoate + NADP+ <=> (S)-2-Acetolactate + NADPH + H+ (R04439, EC 1.1.1.86). Catalysed by ketol-acid reductoisomerase: ilvC.
Step 4: (R)-2,3-Dihydroxy-3-methylbutanoate <=> 3-Methyl-2-oxobutanoic acid. (R)-2,3-Dihydroxy-3-methylbutanoate <=> 3-Methyl-2-oxobutanoic acid + H2O (R04441, EC 4.2.1.9). Catalysed by dihydroxy-acid dehydratase: ilvD (HF677_024300).
Step 5: 3-Methyl-2-oxobutanoic acid <=> L-Valine. L-Valine + 2-Oxoglutarate <=> 3-Methyl-2-oxobutanoic acid + L-Glutamate (R01214, EC 2.6.1.42). Catalysed by branched-chain amino acid aminotransferase: HF677_024295.
Step 6: New starting compound: 2-Oxobutanoate <=> (S)-2-Aceto-2-hydroxybutanoate. Pyruvate + 2-Oxobutanoate <=> (S)-2-Aceto-2-hydroxybutanoate + CO2 (R08648, EC 2.2.1.6). Catalysed by acetolactate synthase I/II/III large subunit: ilvB, ilvI, HF677_024285; acetolactate synthase I/III small subunit: ilvN; acetolactate synthase II small subunit: ilvM.
Step 7: (S)-2-Aceto-2-hydroxybutanoate <=> (R)-3-Hydroxy-3-methyl-2-oxopentanoate (R05069, EC 1.1.1.86). Catalysed by ketol-acid reductoisomerase: ilvC.
Step 8: (R)-3-Hydroxy-3-methyl-2-oxopentanoate <=> (R)-2,3-Dihydroxy-3-methylpentanoate. (R)-2,3-Dihydroxy-3-methylpentanoate + NADP+ <=> (R)-3-Hydroxy-3-methyl-2-oxopentanoate + NADPH + H+ (R05068, EC 1.1.1.86). Catalysed by ketol-acid reductoisomerase: ilvC.
Step 9: (R)-2,3-Dihydroxy-3-methylpentanoate <=> (S)-3-Methyl-2-oxopentanoic acid. (R)-2,3-Dihydroxy-3-methylpentanoate <=> (S)-3-Methyl-2-oxopentanoic acid + H2O (R05070, EC 4.2.1.9). Catalysed by dihydroxy-acid dehydratase: ilvD.
Step 10: (S)-3-Methyl-2-oxopentanoic acid <=> L-Isoleucine. L-Isoleucine + 2-Oxoglutarate <=> (S)-3-Methyl-2-oxopentanoic acid + L-Glutamate (R02199, EC 2.6.1.42). Catalysed by branched-chain amino acid aminotransferase: HF677_024295.

Histidine biosynthesis, PRPP => histidine (module M00026, complete in this genome)
Step 1: 5-Phospho-alpha-D-ribose 1-diphosphate <=> 1-(5-Phospho-D-ribosyl)-ATP. 1-(5-Phospho-D-ribosyl)-ATP + Diphosphate <=> ATP + 5-Phospho-alpha-D-ribose 1-diphosphate (R01071, EC 2.4.2.17). Catalysed by ATP phosphoribosyltransferase: hisG (HF677_009230).
Step 2: 1-(5-Phospho-D-ribosyl)-ATP <=> Phosphoribosyl-AMP. 1-(5-Phospho-D-ribosyl)-ATP + H2O <=> Phosphoribosyl-AMP + Diphosphate (R04035, EC 3.6.1.31). Catalysed by phosphoribosyl-AMP cyclohydrolase / phosphoribosyl-ATP pyrophosphohydrolase: HF677_009195.
Step 3: Phosphoribosyl-AMP <=> 5-(5-Phospho-D-ribosylaminoformimino)-1-(5-phosphoribosyl)-imidazole-4-carboxamide. Phosphoribosyl-AMP + H2O <=> 5-(5-Phospho-D-ribosylaminoformimino)-1-(5-phosphoribosyl)-imidazole-4-carboxamide (R04037, EC 3.5.4.19). Catalysed by phosphoribosyl-AMP cyclohydrolase / phosphoribosyl-ATP pyrophosphohydrolase: HF677_009195.
Step 4: 5-(5-Phospho-D-ribosylaminoformimino)-1-(5-phosphoribosyl)-imidazole-4-carboxamide <=> N-(5'-Phospho-D-1'-ribulosylformimino)-5-amino-1-(5''-phospho-D-ribosyl)-4-imidazolecarboxamide (R04640, EC 5.3.1.16). Catalysed by phosphoribosylformimino-5-aminoimidazole carboxamide ribotide isomerase: hisA (HF677_009205).
Step 5: N-(5'-Phospho-D-1'-ribulosylformimino)-5-amino-1-(5''-phospho-D-ribosyl)-4-imidazolecarboxamide <=> D-erythro-1-(Imidazol-4-yl)glycerol 3-phosphate. N-(5'-Phospho-D-1'-ribulosylformimino)-5-amino-1-(5''-phospho-D-ribosyl)-4-imidazolecarboxamide + L-Glutamine <=> D-erythro-1-(Imidazol-4-yl)glycerol 3-phosphate + 1-(5'-Phosphoribosyl)-5-amino-4-imidazolecarboxamide + L-Glutamate (R04558, EC 4.3.2.10). Catalysed by imidazole glycerol-phosphate synthase subunit HisF: hisF (HF677_009200); imidazole glycerol-phosphate synthase subunit HisH: hisH (HF677_009210).
Step 6: D-erythro-1-(Imidazol-4-yl)glycerol 3-phosphate <=> 3-(Imidazol-4-yl)-2-oxopropyl phosphate. D-erythro-1-(Imidazol-4-yl)glycerol 3-phosphate <=> 3-(Imidazol-4-yl)-2-oxopropyl phosphate + H2O (R03457, EC 4.2.1.19). Catalysed by imidazoleglycerol-phosphate dehydratase / histidinol-phosphatase: hisB (HF677_009215).
Step 7: 3-(Imidazol-4-yl)-2-oxopropyl phosphate <=> L-Histidinol phosphate. L-Histidinol phosphate + 2-Oxoglutarate <=> 3-(Imidazol-4-yl)-2-oxopropyl phosphate + L-Glutamate (R03243, EC 2.6.1.9). Catalysed by histidinol-phosphate aminotransferase: hisC (HF677_009220).
Step 8: L-Histidinol phosphate <=> L-Histidinol. L-Histidinol phosphate + H2O <=> L-Histidinol + Orthophosphate (R03013, EC 3.1.3.15). Catalysed by imidazoleglycerol-phosphate dehydratase / histidinol-phosphatase: hisB.
Step 9: L-Histidinol <=> L-Histidinal. L-Histidinol + NAD+ <=> L-Histidinal + NADH + H+ (R03012, EC 1.1.1.23). Catalysed by histidinol dehydrogenase: hisD (HF677_009225).
Step 10: L-Histidinal <=> L-Histidine. L-Histidinal + H2O + NAD+ <=> L-Histidine + NADH + H+ (R01163, EC 1.1.1.23). Catalysed by histidinol dehydrogenase: hisD.

Riboflavin biosynthesis, plants and bacteria, GTP => riboflavin/FMN/FAD (module M00125, complete in this genome)
Step 1: GTP <=> 2,5-Diamino-6-(5-phospho-D-ribosylamino)pyrimidin-4(3H)-one. GTP + 4 H2O <=> Formate + 2,5-Diamino-6-(5-phospho-D-ribosylamino)pyrimidin-4(3H)-one + 2 Orthophosphate (R00425, EC 3.5.4.25). Catalysed by GTP cyclohydrolase II: ribA (HF677_011015).
Step 2: 2,5-Diamino-6-(5-phospho-D-ribosylamino)pyrimidin-4(3H)-one <=> 5-Amino-6-(5'-phosphoribosylamino)uracil. 2,5-Diamino-6-(5-phospho-D-ribosylamino)pyrimidin-4(3H)-one + H2O <=> 5-Amino-6-(5'-phosphoribosylamino)uracil + Ammonia (R03459, EC 3.5.4.26). Catalysed by diaminohydroxyphosphoribosylaminopyrimidine deaminase / 5-amino-6-(5-phosphoribosylamino)uracil reductase: ribD (HF677_017860).
Step 3: 5-Amino-6-(5'-phosphoribosylamino)uracil <=> 5-Amino-6-(5'-phospho-D-ribitylamino)uracil. 5-Amino-6-(5'-phospho-D-ribitylamino)uracil + NADP+ <=> 5-Amino-6-(5'-phosphoribosylamino)uracil + NADPH + H+ (R03458, EC 1.1.1.193). Catalysed by diaminohydroxyphosphoribosylaminopyrimidine deaminase / 5-amino-6-(5-phosphoribosylamino)uracil reductase: ribD.
Step 4: 5-Amino-6-(5'-phospho-D-ribitylamino)uracil <=> 5-Amino-6-(1-D-ribitylamino)uracil. 5-Amino-6-(5'-phospho-D-ribitylamino)uracil + H2O <=> 5-Amino-6-(1-D-ribitylamino)uracil + Orthophosphate (R07280, EC 3.1.3.104). Catalysed by FMN hydrolase / 5-amino-6-(5-phospho-D-ribitylamino)uracil phosphatase: HF677_015550; FMN hydrolase / 5-amino-6-(5-phospho-D-ribitylamino)uracil phosphatase: yigB (HF677_024495).
Step 5: New starting compound: D-Ribulose 5-phosphate <=> L-3,4-Dihydroxybutan-2-one 4-phosphate. D-Ribulose 5-phosphate <=> L-3,4-Dihydroxybutan-2-one 4-phosphate + Formate (R07281, EC 4.1.99.12). Catalysed by 3,4-dihydroxy 2-butanone 4-phosphate synthase: ribB (HF677_003225).
Step 6: 5-Amino-6-(1-D-ribitylamino)uracil + L-3,4-Dihydroxybutan-2-one 4-phosphate <=> 6,7-Dimethyl-8-(D-ribityl)lumazine. 5-Amino-6-(1-D-ribitylamino)uracil + L-3,4-Dihydroxybutan-2-one 4-phosphate <=> 6,7-Dimethyl-8-(D-ribityl)lumazine + 2 H2O + Orthophosphate (R04457, EC 2.5.1.78). Catalysed by 6,7-dimethyl-8-ribityllumazine synthase: ribE (HF677_017855).
Step 7: 6,7-Dimethyl-8-(D-ribityl)lumazine <=> Riboflavin. 2 6,7-Dimethyl-8-(D-ribityl)lumazine <=> Riboflavin + 5-Amino-6-(1-D-ribitylamino)uracil (R00066, EC 2.5.1.9). Catalysed by riboflavin synthase: HF677_012515.
Step 8: Riboflavin <=> FMN. ATP + Riboflavin <=> ADP + FMN (R00549, EC 2.7.1.26). Catalysed by riboflavin kinase / FMN adenylyltransferase: ribF (HF677_019830).
Step 9: FMN <=> FAD. ATP + FMN <=> Diphosphate + FAD (R00161, EC 2.7.7.2). Catalysed by riboflavin kinase / FMN adenylyltransferase: ribF.

Menaquinone biosynthesis, chorismate (+ polyprenyl-PP) => menaquinol (module M00116, complete in this genome)
Step 1: Chorismate <=> Isochorismate (R01717, EC 5.4.4.2). Catalysed by isochorismate synthase: entC (HF677_016910); menaquinone-specific isochorismate synthase: menF (HF677_007775).
Step 2: Isochorismate <=> 2-Succinyl-5-enolpyruvyl-6-hydroxy-3-cyclohexene-1-carboxylate. Isochorismate + 2-Oxoglutarate <=> 2-Succinyl-5-enolpyruvyl-6-hydroxy-3-cyclohexene-1-carboxylate + CO2 (R08165, EC 2.2.1.9). Catalysed by 2-succinyl-5-enolpyruvyl-6-hydroxy-3-cyclohexene-1-carboxylate synthase: menD (HF677_007780).
Step 3: 2-Succinyl-5-enolpyruvyl-6-hydroxy-3-cyclohexene-1-carboxylate <=> (1R,6R)-6-Hydroxy-2-succinylcyclohexa-2,4-diene-1-carboxylate. 2-Succinyl-5-enolpyruvyl-6-hydroxy-3-cyclohexene-1-carboxylate <=> (1R,6R)-6-Hydroxy-2-succinylcyclohexa-2,4-diene-1-carboxylate + Pyruvate (R08166, EC 4.2.99.20). Catalysed by 2-succinyl-6-hydroxy-2,4-cyclohexadiene-1-carboxylate synthase: menH (HF677_007785).
Step 4: (1R,6R)-6-Hydroxy-2-succinylcyclohexa-2,4-diene-1-carboxylate <=> 2-Succinylbenzoate. 2-Succinylbenzoate + H2O <=> (1R,6R)-6-Hydroxy-2-succinylcyclohexa-2,4-diene-1-carboxylate (R04031, EC 4.2.1.113). Catalysed by o-succinylbenzoate synthase: menC (HF677_007795).
Step 5: 2-Succinylbenzoate <=> 2-Succinylbenzoyl-CoA. ATP + 2-Succinylbenzoate + CoA <=> AMP + Diphosphate + 2-Succinylbenzoyl-CoA (R04030, EC 6.2.1.26). Catalysed by o-succinylbenzoate---CoA ligase: menE (HF677_007800).
Step 6: 2-Succinylbenzoyl-CoA <=> 1,4-Dihydroxy-2-naphthoyl-CoA. 2-Succinylbenzoyl-CoA <=> 1,4-Dihydroxy-2-naphthoyl-CoA + H2O (R07263, EC 4.1.3.36). Catalysed by naphthoate synthase: menB (HF677_007790).
Step 7: 1,4-Dihydroxy-2-naphthoyl-CoA <=> 1,4-Dihydroxy-2-naphthoate. 1,4-Dihydroxy-2-naphthoyl-CoA + H2O <=> 1,4-Dihydroxy-2-naphthoate + CoA (R07262, EC 3.1.2.28). Catalysed by 1,4-dihydroxy-2-naphthoyl-CoA hydrolase: menI (HF677_012960).
Step 8: 1,4-Dihydroxy-2-naphthoate + all-trans-Polyprenyl diphosphate <=> Demethylmenaquinol. all-trans-Polyprenyl diphosphate + 1,4-Dihydroxy-2-naphthoate <=> Demethylmenaquinol + Diphosphate + CO2 (R10757, EC 2.5.1.74). Catalysed by 1,4-dihydroxy-2-naphthoate polyprenyltransferase: menA (HF677_022680).
Step 9: Demethylmenaquinol <=> Menaquinol. Demethylmenaquinol + S-Adenosyl-L-methionine <=> Menaquinol + S-Adenosyl-L-homocysteine (R09736, EC 2.1.1.163). Catalysed by demethylmenaquinone methyltransferase / 2-methoxy-6-polyprenyl-1,4-benzoquinol methylase: ubiE (HF677_024580).

Ubiquinone biosynthesis, prokaryotes, chorismate (+ polyprenyl-PP) => ubiquinol (module M00117, complete in this genome)
Step 1: Chorismate <=> 4-Hydroxybenzoate. 4-Hydroxybenzoate + Pyruvate <=> Chorismate (R01302, EC 4.1.3.40). Catalysed by chorismate lyase: ubiC (HF677_022105).
Step 2: 4-Hydroxybenzoate + all-trans-Polyprenyl diphosphate <=> 4-Hydroxy-3-polyprenylbenzoate. all-trans-Polyprenyl diphosphate + 4-Hydroxybenzoate <=> 4-Hydroxy-3-polyprenylbenzoate + Diphosphate (R05000, EC 2.5.1.39). Catalysed by 4-hydroxybenzoate polyprenyltransferase: ubiA (HF677_022100).
Step 3: 4-Hydroxy-3-polyprenylbenzoate <=> 2-Polyprenylphenol. 2-Polyprenylphenol + CO2 <=> 4-Hydroxy-3-polyprenylbenzoate (R04985, EC 4.1.1.98). Catalysed by 4-hydroxy-3-polyprenylbenzoate decarboxylase: ubiD (HF677_024620); flavin prenyltransferase: HF677_007575.
Step 4: 2-Polyprenylphenol <=> 2-Polyprenyl-6-hydroxyphenol. 2-Polyprenylphenol + NADPH + H+ + Oxygen <=> 2-Polyprenyl-6-hydroxyphenol + NADP+ + H2O (R08768, EC 1.14.13.240). Catalysed by 2-polyprenylphenol 6-hydroxylase: ubiI (HF677_004100).
Step 5: 2-Polyprenyl-6-hydroxyphenol <=> 2-Polyprenyl-6-methoxyphenol. 2-Polyprenyl-6-hydroxyphenol + S-Adenosyl-L-methionine <=> 2-Polyprenyl-6-methoxyphenol + S-Adenosyl-L-homocysteine (R08769, EC 2.1.1.222). Catalysed by 2-polyprenyl-6-hydroxyphenyl methylase / 3-demethylubiquinone-9 3-methyltransferase: ubiG (HF677_007920).
Step 6: 2-Polyprenyl-6-methoxyphenol <=> 2-Methoxy-6-all-trans-polyprenyl-1,4-benzoquinol. 2-Polyprenyl-6-methoxyphenol + Oxygen <=> 2-Methoxy-6-all-trans-polyprenyl-1,4-benzoquinol + H2O (R12658, EC 1.14.13.-). Catalysed by 2-octaprenyl-6-methoxyphenol hydroxylase: ubiH (HF677_004095).
Step 7: 2-Methoxy-6-all-trans-polyprenyl-1,4-benzoquinol <=> 5-Methoxy-2-methyl-3-(all-trans-polyprenyl)benzene-1,4-diol. S-Adenosyl-L-methionine + 2-Methoxy-6-all-trans-polyprenyl-1,4-benzoquinol <=> S-Adenosyl-L-homocysteine + 5-Methoxy-2-methyl-3-(all-trans-polyprenyl)benzene-1,4-diol (R09737, EC 2.1.1.201). Catalysed by demethylmenaquinone methyltransferase / 2-methoxy-6-polyprenyl-1,4-benzoquinol methylase: ubiE.
Step 8: 5-Methoxy-2-methyl-3-(all-trans-polyprenyl)benzene-1,4-diol <=> 3-Demethylubiquinol. 5-Methoxy-2-methyl-3-(all-trans-polyprenyl)benzene-1,4-diol + Reduced acceptor + Oxygen <=> 3-Demethylubiquinol + Acceptor + H2O (R12067, EC 1.14.99.60). Catalysed by 3-demethoxyubiquinol 3-hydroxylase: ubiF (HF677_016585).
Step 9: 3-Demethylubiquinol <=> Ubiquinol. S-Adenosyl-L-methionine + 3-Demethylubiquinol <=> S-Adenosyl-L-homocysteine + Ubiquinol (R12657, EC 2.1.1.64). Catalysed by 2-polyprenyl-6-hydroxyphenyl methylase / 3-demethylubiquinone-9 3-methyltransferase: ubiG.

C5 isoprenoid biosynthesis, non-mevalonate pathway (module M00096, complete in this genome)
Step 1: D-Glyceraldehyde 3-phosphate + Pyruvate <=> 1-Deoxy-D-xylulose 5-phosphate. Pyruvate + D-Glyceraldehyde 3-phosphate <=> 1-Deoxy-D-xylulose 5-phosphate + CO2 (R05636, EC 2.2.1.7). Catalysed by 1-deoxy-D-xylulose-5-phosphate synthase: dxs (HF677_017830).
Step 2: 1-Deoxy-D-xylulose 5-phosphate <=> 2-C-Methyl-D-erythritol 4-phosphate. 2-C-Methyl-D-erythritol 4-phosphate + NADP+ <=> 1-Deoxy-D-xylulose 5-phosphate + NADPH + H+ (R05688, EC 1.1.1.267). Catalysed by 1-deoxy-D-xylulose-5-phosphate reductoisomerase: ispC (HF677_019075).
Step 3: 2-C-Methyl-D-erythritol 4-phosphate <=> 4-(Cytidine 5'-diphospho)-2-C-methyl-D-erythritol. 2-C-Methyl-D-erythritol 4-phosphate + CTP <=> 4-(Cytidine 5'-diphospho)-2-C-methyl-D-erythritol + Diphosphate (R05633, EC 2.7.7.60). Catalysed by 2-C-methyl-D-erythritol 4-phosphate cytidylyltransferase: ispD (HF677_004905).
Step 4: 4-(Cytidine 5'-diphospho)-2-C-methyl-D-erythritol <=> 2-Phospho-4-(cytidine 5'-diphospho)-2-C-methyl-D-erythritol. 4-(Cytidine 5'-diphospho)-2-C-methyl-D-erythritol + ATP <=> 2-Phospho-4-(cytidine 5'-diphospho)-2-C-methyl-D-erythritol + ADP (R05634, EC 2.7.1.148). Catalysed by 4-diphosphocytidyl-2-C-methyl-D-erythritol kinase: ispE (HF677_010670).
Step 5: 2-Phospho-4-(cytidine 5'-diphospho)-2-C-methyl-D-erythritol <=> 2-C-Methyl-D-erythritol 2,4-cyclodiphosphate. 2-Phospho-4-(cytidine 5'-diphospho)-2-C-methyl-D-erythritol <=> 2-C-Methyl-D-erythritol 2,4-cyclodiphosphate + CMP (R05637, EC 4.6.1.12). Catalysed by 2-C-methyl-D-erythritol 2,4-cyclodiphosphate synthase: ispF (HF677_004910).
Step 6: 2-C-Methyl-D-erythritol 2,4-cyclodiphosphate <=> 1-Hydroxy-2-methyl-2-butenyl 4-diphosphate. 2-C-Methyl-D-erythritol 2,4-cyclodiphosphate + 2 Reduced ferredoxin <=> 1-Hydroxy-2-methyl-2-butenyl 4-diphosphate + H2O + 2 Oxidized ferredoxin (R08689, EC 1.17.7.1). Catalysed by (E)-4-hydroxy-3-methylbut-2-enyl-diphosphate synthase: ispG (HF677_006495). Alternatively: 1-Hydroxy-2-methyl-2-butenyl 4-diphosphate + H2O + Oxidized flavodoxin <=> 2-C-Methyl-D-erythritol 2,4-cyclodiphosphate + Reduced flavodoxin (R10859, EC 1.17.7.3). Catalysed by (E)-4-hydroxy-3-methylbut-2-enyl-diphosphate synthase: ispG.
Step 7: 1-Hydroxy-2-methyl-2-butenyl 4-diphosphate <=> Isopentenyl diphosphate. 1-Hydroxy-2-methyl-2-butenyl 4-diphosphate + 2 Reduced ferredoxin + 2 H+ <=> Isopentenyl diphosphate + 2 Oxidized ferredoxin + H2O (R05884, EC 1.17.7.4). Catalysed by 4-hydroxy-3-methylbut-2-en-1-yl diphosphate reductase: ispH (HF677_019810).
Step 8: Isopentenyl diphosphate <=> Dimethylallyl diphosphate (R01123, EC 5.3.3.2). Catalysed by isopentenyl-diphosphate Delta-isomerase: idi (HF677_004190).

Siroheme biosynthesis, glutamyl-tRNA => siroheme (module M00846, complete in this genome)
Step 1: L-Glutamyl-tRNA(Glu) <=> (S)-4-Amino-5-oxopentanoate. Reaction R04109 (hemA), as in step 2 of module M00121.
Step 2: (S)-4-Amino-5-oxopentanoate <=> 5-Aminolevulinate. Reaction R02272 (hemL), as in step 3 of module M00121.
Step 3: 5-Aminolevulinate <=> Porphobilinogen. Reaction R00036 (hemB), as in step 4 of module M00121.
Step 4: Porphobilinogen <=> Hydroxymethylbilane. Reaction R00084 (hemC), as in step 5 of module M00121.
Step 5: Hydroxymethylbilane <=> Uroporphyrinogen III. Reaction R03165 (hemD), as in step 6 of module M00121.
Step 6: Uroporphyrinogen III <=> Precorrin 2. 2 S-Adenosyl-L-methionine + Uroporphyrinogen III <=> 2 S-Adenosyl-L-homocysteine + Precorrin 2 (R03194, EC 2.1.1.107). Catalysed by uroporphyrin-III C-methyltransferase / precorrin-2 dehydrogenase / sirohydrochlorin ferrochelatase: cobA (HF677_001575); uroporphyrin-III C-methyltransferase: cobA (HF677_016215); uroporphyrin-III C-methyltransferase: hemX (HF677_024450).
Step 7: Precorrin 2 <=> Sirohydrochlorin. Precorrin 2 + NAD+ <=> Sirohydrochlorin + NADH + H+ (R03947, EC 1.3.1.76). Catalysed by uroporphyrin-III C-methyltransferase / precorrin-2 dehydrogenase / sirohydrochlorin ferrochelatase: cobA.
Step 8: Sirohydrochlorin <=> Siroheme. Siroheme + 2 H+ <=> Fe2+ + Sirohydrochlorin (R02864, EC 4.99.1.4). Catalysed by uroporphyrin-III C-methyltransferase / precorrin-2 dehydrogenase / sirohydrochlorin ferrochelatase: cobA.

Shikimate pathway, phosphoenolpyruvate + erythrose-4P => chorismate (module M00022, complete in this genome)
Step 1: Phosphoenolpyruvate + D-Erythrose 4-phosphate <=> 2-Dehydro-3-deoxy-D-arabino-heptonate 7-phosphate. Phosphoenolpyruvate + D-Erythrose 4-phosphate + H2O <=> 2-Dehydro-3-deoxy-D-arabino-heptonate 7-phosphate + Orthophosphate (R01826, EC 2.5.1.54). Catalysed by 3-deoxy-7-phosphoheptulonate synthase: aroF (HF677_006050), aroH (HF677_013055), aroG (HF677_016055).
Step 2: 2-Dehydro-3-deoxy-D-arabino-heptonate 7-phosphate <=> 3-Dehydroquinate. 2-Dehydro-3-deoxy-D-arabino-heptonate 7-phosphate <=> 3-Dehydroquinate + Orthophosphate (R03083, EC 4.2.3.4). Catalysed by 3-dehydroquinate synthase: aroB (HF677_001540).
Step 3: 3-Dehydroquinate <=> 3-Dehydroshikimate. 3-Dehydroquinate <=> 3-Dehydroshikimate + H2O (R03084, EC 4.2.1.10). Catalysed by 3-dehydroquinate dehydratase I: aroD (HF677_013000).
Step 4: 3-Dehydroshikimate <=> Shikimate. Shikimate + NADP+ <=> 3-Dehydroshikimate + NADPH + H+ (R02413, EC 1.1.1.25, 1.1.1.282). Catalysed by shikimate dehydrogenase: aroE (HF677_002010); quinate/shikimate dehydrogenase: ydiB (HF677_012995).
Step 5: Shikimate <=> Shikimate 3-phosphate. ATP + Shikimate <=> ADP + Shikimate 3-phosphate (R02412, EC 2.7.1.71). Catalysed by shikimate kinase: aroK (HF677_001535), aroL (HF677_018020).
Step 6: Shikimate 3-phosphate <=> 5-O-(1-Carboxyvinyl)-3-phosphoshikimate. Phosphoenolpyruvate + Shikimate 3-phosphate <=> Orthophosphate + 5-O-(1-Carboxyvinyl)-3-phosphoshikimate (R03460, EC 2.5.1.19). Catalysed by 3-phosphoshikimate 1-carboxyvinyltransferase: aroA (HF677_015295).
Step 7: 5-O-(1-Carboxyvinyl)-3-phosphoshikimate <=> Chorismate. 5-O-(1-Carboxyvinyl)-3-phosphoshikimate <=> Chorismate + Orthophosphate (R01714, EC 4.2.3.5). Catalysed by chorismate synthase: aroC (HF677_007235).

Tryptophan biosynthesis, chorismate => tryptophan (module M00023, complete in this genome)
Step 1: Chorismate <=> Anthranilate. Chorismate + Ammonia <=> Anthranilate + Pyruvate + H2O (R00985, EC 4.1.3.27). Catalysed by anthranilate synthase component I: HF677_010945; anthranilate synthase/phosphoribosyltransferase: trpD (HF677_010940). Alternatively: Chorismate + L-Glutamine <=> Anthranilate + Pyruvate + L-Glutamate (R00986, EC 4.1.3.27). Catalysed by anthranilate synthase component I: HF677_010945; anthranilate synthase/phosphoribosyltransferase: trpD.
Step 2: Anthranilate <=> N-(5-Phospho-D-ribosyl)anthranilate. N-(5-Phospho-D-ribosyl)anthranilate + Diphosphate <=> Anthranilate + 5-Phospho-alpha-D-ribose 1-diphosphate (R01073, EC 2.4.2.18). Catalysed by anthranilate synthase/phosphoribosyltransferase: trpD.
Step 3: N-(5-Phospho-D-ribosyl)anthranilate <=> 1-(2-Carboxyphenylamino)-1-deoxy-D-ribulose 5-phosphate (R03509, EC 5.3.1.24). Catalysed by indole-3-glycerol phosphate synthase / phosphoribosylanthranilate isomerase: trpCF (HF677_010935).
Step 4: 1-(2-Carboxyphenylamino)-1-deoxy-D-ribulose 5-phosphate <=> Indoleglycerol phosphate. 1-(2-Carboxyphenylamino)-1-deoxy-D-ribulose 5-phosphate <=> Indoleglycerol phosphate + CO2 + H2O (R03508, EC 4.1.1.48). Catalysed by indole-3-glycerol phosphate synthase / phosphoribosylanthranilate isomerase: trpCF.
Step 5: Indoleglycerol phosphate <=> L-Tryptophan. L-Serine + Indoleglycerol phosphate <=> L-Tryptophan + D-Glyceraldehyde 3-phosphate + H2O (R02722, EC 4.2.1.20). Catalysed by tryptophan synthase alpha chain: trpA (HF677_010925); tryptophan synthase beta chain: trpB (HF677_010930).

Glyoxylate cycle (module M00012, complete in this genome)
Step 1: Acetyl-CoA + Oxaloacetate <=> Citrate. Citrate + CoA <=> Acetyl-CoA + H2O + Oxaloacetate (R00351, EC 2.3.3.1, 2.3.3.5). Catalysed by citrate synthase: HF677_016320; 2-methylcitrate synthase: prpC (HF677_018265).
Step 2: Citrate <=> cis-Aconitate. Citrate <=> cis-Aconitate + H2O (R01325, EC 4.2.1.3). Catalysed by aconitate hydratase: acnA (HF677_011010); aconitate hydratase 2 / 2-methylisocitrate dehydratase: acnB (HF677_019315).
Step 3: cis-Aconitate <=> Isocitrate. Isocitrate <=> cis-Aconitate + H2O (R01900, EC 4.2.1.3). Catalysed by aconitate hydratase: acnA; aconitate hydratase 2 / 2-methylisocitrate dehydratase: acnB.
Step 4: Isocitrate <=> Glyoxylate. Isocitrate <=> Succinate + Glyoxylate (R00479, EC 4.1.3.1). Catalysed by isocitrate/methylisocitrate lyase: aceA (HF677_022235).
Step 5: Acetyl-CoA + Glyoxylate <=> (S)-Malate. (S)-Malate + CoA <=> Acetyl-CoA + H2O + Glyoxylate (R00472, EC 2.3.3.9). Catalysed by malate synthase: aceB (HF677_022240).
Step 6: (S)-Malate <=> Oxaloacetate. (S)-Malate + NAD+ <=> Oxaloacetate + NADH + H+ (R00342, EC 1.1.1.37). Catalysed by malate dehydrogenase: mdh (HF677_002240).

Threonine biosynthesis, aspartate => homoserine => threonine (module M00018, complete in this genome)
Step 1: L-Aspartate <=> 4-Phospho-L-aspartate. ATP + L-Aspartate <=> ADP + 4-Phospho-L-aspartate (R00480, EC 2.7.2.4). Catalysed by aspartate kinase: lysC (HF677_010645), lysC (HF677_022180); bifunctional aspartokinase / homoserine dehydrogenase 1: thrA (HF677_019950); bifunctional aspartokinase / homoserine dehydrogenase 2: metL (HF677_022625).
Step 2: 4-Phospho-L-aspartate <=> L-Aspartate 4-semialdehyde. L-Aspartate 4-semialdehyde + Orthophosphate + NADP+ <=> 4-Phospho-L-aspartate + NADPH + H+ (R02291, EC 1.2.1.11). Catalysed by aspartate-semialdehyde dehydrogenase: asd (HF677_001345).
Step 3: L-Aspartate 4-semialdehyde <=> L-Homoserine. L-Homoserine + NAD+ <=> L-Aspartate 4-semialdehyde + NADH + H+ (R01773, EC 1.1.1.3). Catalysed by bifunctional aspartokinase / homoserine dehydrogenase 1: thrA; bifunctional aspartokinase / homoserine dehydrogenase 2: metL. Alternatively: L-Homoserine + NADP+ <=> L-Aspartate 4-semialdehyde + NADPH + H+ (R01775, EC 1.1.1.3). Catalysed by bifunctional aspartokinase / homoserine dehydrogenase 1: thrA; bifunctional aspartokinase / homoserine dehydrogenase 2: metL.
Step 4: L-Homoserine <=> O-Phospho-L-homoserine. ATP + L-Homoserine <=> ADP + O-Phospho-L-homoserine (R01771, EC 2.7.1.39). Catalysed by homoserine kinase: thrB (HF677_019945).
Step 5: O-Phospho-L-homoserine <=> L-Threonine. O-Phospho-L-homoserine + H2O <=> L-Threonine + Orthophosphate (R01466, EC 4.2.3.1). Catalysed by threonine synthase: thrC (HF677_019940).

Pantothenate biosynthesis, valine/L-aspartate => pantothenate (module M00119, complete in this genome)
Step 1: L-Valine <=> 3-Methyl-2-oxobutanoic acid. Reaction R01214 (HF677_024295), as in step 5 of module M00019.
Step 2: 3-Methyl-2-oxobutanoic acid <=> 2-Dehydropantoate. 5,10-Methylenetetrahydrofolate + 3-Methyl-2-oxobutanoic acid + H2O <=> Tetrahydrofolate + 2-Dehydropantoate (R01226, EC 2.1.2.11). Catalysed by 3-methyl-2-oxobutanoate hydroxymethyltransferase: panB (HF677_019225).
Step 3: 2-Dehydropantoate <=> (R)-Pantoate. (R)-Pantoate + NADP+ <=> 2-Dehydropantoate + NADPH + H+ (R02472, EC 1.1.1.169). Catalysed by 2-dehydropantoate 2-reductase: panE (HF677_017785).
Step 4: New starting compound: L-Aspartate <=> beta-Alanine. L-Aspartate <=> beta-Alanine + CO2 (R00489, EC 4.1.1.11). Catalysed by aspartate 1-decarboxylase: panD (HF677_019235).
Step 5: (R)-Pantoate + beta-Alanine <=> Pantothenate. ATP + (R)-Pantoate + beta-Alanine <=> AMP + Diphosphate + Pantothenate (R02473, EC 6.3.2.1). Catalysed by pantoate--beta-alanine ligase: panC (HF677_019230).

Leucine biosynthesis, 2-oxoisovalerate => 2-oxoisocaproate (module M00432, complete in this genome)
Step 1: 3-Methyl-2-oxobutanoic acid + Acetyl-CoA <=> alpha-Isopropylmalate. alpha-Isopropylmalate + CoA <=> Acetyl-CoA + 3-Methyl-2-oxobutanoic acid + H2O (R01213, EC 2.3.3.13). Catalysed by 2-isopropylmalate synthase: leuA (HF677_019540).
